De Novo Triacylglycerol Biosynthesis TG(i-22:0/a-25:0/16:0) (SMP0042077, PW042981)

Organism: Homo sapiens
Category: Metabolic

Summary:
A triglyceride (TG, triacylglycerol, TAG, or triacylglyceride) is an ester derived from glycerol and three fatty acids. Triglycerides are the main constituents of body fat in humans and other animals, as well as vegetable fat. They are also present in the blood to enable the bidirectional transference of adipose fat and blood glucose from the liver, and are a major component of human skin oils. (Wikipedia) De novo biosynthesis of triglycerides is also known as the phosphatidic acid pathway, and it is mainly associated with the liver and adipose tissue. All membrane-localized enzymes are coloured dark green in the image. First, dihydroxyacetone phosphate (or glycerone phosphate) from glycolysis is used by the cytosolic enzyme glycerol-3-phosphate dehydrogenase [NAD(+)] to synthesize sn-glycerol 3-phosphate. Second, the mitochondrial outer membrane enzyme glycerol-3-phosphate acyltransferase esterifies an acyl-group to the sn-1 position of sn-glycerol 3-phosphate to form 1-acyl-sn-glycerol 3-phosphate (lysophosphatidic acid or LPA). The next three steps are localized to the endoplasmic reticulum membrane. The enzyme 1-acyl-sn-glycerol-3-phosphate acyltransferase converts LPA into phosphatidic acid (1,2-diacyl-sn-glycerol 3-phosphate) by esterifying an acyl-group to the sn-2 position of the glycerol backbone. Next, magnesium-dependent phosphatidate phosphatase catalyzes the conversion of phosphatidic acid into diacylglycerol. Last, the enzyme diacylglycerol O-acyltransferase synthesizes triacylglycerol from diacylglycerol and a fatty acyl-CoA.

Proteins:
Glycerol-3-phosphate acyltransferase 1, mitochondrial (GPAM, Q9HCL2); Glycerol-3-phosphate dehydrogenase [NAD(+)], cytoplasmic (GPD1, P21695); 1-acyl-sn-glycerol-3-phosphate acyltransferase alpha (AGPAT1, Q99943); Diacylglycerol O-acyltransferase 1 (DGAT1, O75907); Phosphatidate phosphatase LPIN1 (LPIN1, Q14693)

Metabolites:
Anteisopentacosanoyl-CoA; Coenzyme A; DG(i-22:0/a-25:0/0:0); Dihydroxyacetone phosphate; Glycerol 3-phosphate; Hydrogen Ion; Isodocosanoyl-CoA; LPA(i-22:0/0:0); NAD; NADH; PA(i-22:0/a-25:0); Palmityl-CoA; Phosphate; TG(i-22:0/a-25:0/16:0); Water

Steps:
1. NADH + Dihydroxyacetone phosphate + Hydrogen Ion => NAD + Glycerol 3-phosphate; enzyme: Glycerol-3-phosphate dehydrogenase [NAD(+)], cytoplasmic (GPD1)
2. Isodocosanoyl-CoA + Glycerol 3-phosphate => Coenzyme A + LPA(i-22:0/0:0); enzyme: Glycerol-3-phosphate acyltransferase 1, mitochondrial (GPAM)
3. LPA(i-22:0/0:0) + Anteisopentacosanoyl-CoA => Coenzyme A + PA(i-22:0/a-25:0); enzyme: 1-acyl-sn-glycerol-3-phosphate acyltransferase alpha (AGPAT1)
4. Water + PA(i-22:0/a-25:0) => DG(i-22:0/a-25:0/0:0) + Phosphate; enzyme: Phosphatidate phosphatase LPIN1 (LPIN1)
5. DG(i-22:0/a-25:0/0:0) + Palmityl-CoA => Coenzyme A + TG(i-22:0/a-25:0/16:0); enzyme: Diacylglycerol O-acyltransferase 1 (DGAT1)

Linked pathways:
Glycolysis via Dihydroxyacetone phosphate

References:
PMID 18238778, PMID 21873652, PMID 16214399, PMID 8944226, PMID 24549054, PMID 7772607, PMID 14702039, PMID 17974005